Cardiolipin Biosynthesis CL(14:0/i-14:0/i-17:0/a-21:0) (SMP0203235)

Organism: Homo sapiens
Category: Metabolite Pathway / Metabolic

Summary
Cardiolipin (CL) is an important component of the inner mitochondrial membrane where it constitutes about 20% of the total lipid composition. It is essential for the optimal function of numerous enzymes that are involved in mitochondrial energy metabolism (Wikipedia). Cardiolipin biosynthesis occurs mainly in the mitochondria, but there also exists an alternative synthesis route for CDP-diacylglycerol that takes place in the endoplasmic reticulum. This second route may supplement this pathway. All membrane-localized enzymes are coloured dark green in the image. First, dihydroxyacetone phosphate (or glycerone phosphate) from glycolysis is used by the cytosolic enzyme glycerol-3-phosphate dehydrogenase [NAD(+)] to synthesize sn-glycerol 3-phosphate. Second, the mitochondrial outer membrane enzyme glycerol-3-phosphate acyltransferase esterifies an acyl-group to the sn-1 position of sn-glycerol 3-phosphate to form 1-acyl-sn-glycerol 3-phosphate (lysophosphatidic acid or LPA). Third, the enzyme 1-acyl-sn-glycerol-3-phosphate acyltransferase converts LPA into phosphatidic acid (PA or 1,2-diacyl-sn-glycerol 3-phosphate) by esterifying an acyl-group to the sn-2 position of the glycerol backbone. PA is then transferred to the inner mitochondrial membrane to continue cardiolipin synthesis. Fourth, magnesium-dependent phosphatidate cytidylyltransferase catalyzes the conversion of PA into CDP-diacylglycerol. Fifth, CDP-diacylglycerol--glycerol-3-phosphate 3-phosphatidyltransferase synthesizes phosphatidylglycerophosphate (PGP). Sixth, phosphatidylglycerophosphatase and protein-tyrosine phosphatase dephosphorylates PGP to form phosphatidylglycerol (PG). Last, cardiolipin synthase catalyzes the synthesis of cardiolipin by transferring a phosphatidyl group from a second CDP-diacylglycerol to PG. It requires a divalent metal cation cofactor.

Reactions among these elements
1. Dihydroxyacetone phosphate + NADH => Glycerol 3-phosphate + NAD; enzyme: Glycerol-3-phosphate dehydrogenase [NAD(+)], cytoplasmic (GPD1)
2. Tetradecanoyl-CoA  + Glycerol 3-phosphate => Coenzyme A + LysoPA(14:0/0:0); enzyme: Glycerol-3-phosphate acyltransferase (GPAM), glycerol-3-phosphate acyltransferase

Proteins
Glycerol-3-phosphate dehydrogenase [NAD(+)], cytoplasmic (GPD1, P21695); 1-Acyl-sn-glycerol-3-phosphate acyltransferase epsilon (AGPAT5, Q9NUQ2); Phosphatidate cytidylyltransferase 2 (CDS2, O95674); CDP-diacylglycerol--glycerol-3-phosphate 3-phosphatidyltransferase, mitochondrial (PGS1, Q32NB8); Phosphatidylglycerophosphatase and protein-tyrosine phosphatase 1 (PTPMT1, Q8WUK0); Cardiolipin synthase (CRLS1, Q9UJA2); Glycerol-3-phosphate acyltransferase

Genes in the diagram
GPAM

Metabolites
CDP-DG(i-17:0/a-21:0); Coenzyme A; Cytidine monophosphate; Cytidine triphosphate; Dihydroxyacetone phosphate; Glycerol 3-phosphate; Hydrogen Ion; Isotetradecanoyl-CoA; LysoPA(14:0/0:0); NAD; NADH; PG(16:0/16:0); Phosphate; Pyrophosphate; Tetradecanoyl-CoA ; Water

References
PMID 16678169, PMID 21173190, PMID 22409430, PMID 16460752, PMID 24549054, PMID 7772607, PMID 14702039, PMID 17974005